Generated by homology with MetaCyc database (JunGeng/Microbiota-D3): type IV lipoteichoic acid biosynthesis (S. pneumoniae)
Organism: Limosilactobacillus vaginalis DSM 5837 = ATCC 49540
6 reactions and 7 genes.

1. choline kinase, EC 2.7.1.32
   ATP + choline -> ADP + phosphocholine + H+  (system)
   Genes: WP_003716772.1 or N4627_RS06935 [WP_003716773.1]
   Rhea 12838; KEGG R01021

2. choline-phosphate cytidylyltransferase;CTP:phosphocholine cytidylyltransferase;cholinephosphate cytidylyltransferase, EC 2.7.7.15
   CTP + phosphocholine + H+ -> CDP-choline + diphosphate  (system)
   Genes: WP_003716772.1 or N4627_RS06935 [WP_003716773.1]
   Rhea 18998; KEGG R01890

3. 1,2-diacylglycerol 3-alpha-glucosyltransferase;alpha-monoglucosyldiacylglycerol synthase, EC 2.4.1.337
   UDP-alpha-D-glucose + 1,2-Diacyl-sn-glycerol -> 1,2-Diacyl-3-O-(alpha-D-glucopyranosyl)-sn-glycerol + H+ + UDP  (system)
   Genes: N4627_RS06780 [WP_040530885.1]
   Rhea 17286; KEGG R02689

4. Rbo-P-Glc-AATGal-PP-undecaprenol N-acetyl-D-galactosamine transferase
   UDP-N-acetyl-alpha-D-galactosamine + (Rib-ol)-P-Glc-AATGal-PP-undecaprenol -> GalNAc-(Rib-ol)-P-Glc-AATGal-PP-undecaprenol + H+ + UDP  (system)
   Genes: WP_003717201.1 or WP_003717454.1

5. D-alanine carrier protein:PG D-alanyltransferase
   D-Ala-DltC + L-1-PHOSPHATIDYL-GLYCEROL -> 1-Phosphatidyl-2-O-D-Ala-Glycerol + ACP  (system)
   Genes: WP_003717839.1

6. D-alanine--[D-alanyl carrier protein] ligase;D-alanine--[D-alanine carrier protein] ligase, EC 6.2.1.54
   ATP + D-alanine + ACP -> AMP + D-Ala-DltC + diphosphate  (system)
   Genes: WP_040531810.1

Genes: WP_003716772.1, N4627_RS06935, WP_003717839.1, WP_040531810.1, N4627_RS06780, WP_003717201.1, WP_003717454.1